Cysteine and methionine metabolism in Methylocella silvestris BL2
Subsystem of KBase model GCF_000021745.1, a genome-scale metabolic model of Methylocella silvestris BL2. It holds 16 reactions and 18 genes.
The model file names no subsystems; reactions are grouped by the subsystem or pathway that their identifiers have in BiGG, VMH, KEGG or MetaCyc, so a group may be only a fragment of its pathway.

1. acetyl-CoA:L-serine O-acetyltransferase (rxn00423_c0), EC 2.3.1.30
   Acetyl-CoA + L-Serine => CoA + O-Acetyl-L-serine  (cytosol)
   Genes: MSIL_RS12355 and MSIL_RS18380

2. O3-acetyl-L-serine:hydrogen-sulfide 2-amino-2-carboxyethyltransferase (rxn00649_c0), EC 2.5.1.47, 2.5.1.65
   H2S + O-Acetyl-L-serine => Acetate + L-Cysteine  (cytosol)
   Genes: MSIL_RS02540 and MSIL_RS00920

3. O-Acetyl-L-homoserine succinate-lyase (adding cysteine) (rxn02302_c0), EC 2.5.1.48
   L-Cysteine + O-Acetyl-L-homoserine <=> Acetate + H+ + Cystathionine  (cytosol)
   Genes: MSIL_RS01685

4. L-Cysteine hydrogen-sulfide-lyase (deaminating; pyruvate-forming) (rxn00566_c0), EC 4.1.99.1, 4.4.1.1, 4.4.1.28
   H2O + L-Cysteine => NH3 + Pyruvate + H+ + H2S  (cytosol)
   Genes: MSIL_RS08695

5. O4-succinyl-L-homoserine:hydrogen sulfide S-(3-amino-3-carboxypropyl)transferase (rxn05957_c0), EC 2.5.1.-, 2.5.1.48
   H2S + O-Succinyl-L-homoserine => Succinate + Homocysteine  (cytosol)
   Genes: MSIL_RS00925 and MSIL_RS16900 and MSIL_RS05250

6. 5-Methyltetrahydrofolate:L-homocysteine S-methyltransferase (rxn00693_c0), EC 2.1.1.13
   Homocysteine + 5-Methyltetrahydrofolate <=> L-Methionine + Tetrahydrofolate  (cytosol)
   Genes: MSIL_RS18005

7. L-methionine:oxidized-thioredoxin S-oxidoreductase (rxn06077_c0), EC 1.8.4.13, 1.8.4.14
   H2O + L-Methionine + trdox <=> L-Methionine S-oxide + trdrd  (cytosol)
   Genes: MSIL_RS04490 and MSIL_RS16760 and MSIL_RS03295

8. O-acetyl-L-homoserine acetate-lyase (L-homocysteine forming) (rxn06078_c0)
   H2S2O3 + O-Acetyl-L-homoserine + trdrd => Acetate + H+ + Sulfite + Homocysteine + trdox  (cytosol)
   Genes: MSIL_RS00925 and MSIL_RS16900 and MSIL_RS05250

9. S-Adenosyl-L-homocysteine hydrolase (rxn00141_c0), EC 3.3.1.1
   H2O + S-Adenosyl-homocysteine <=> Homocysteine + Adenosine  (cytosol)
   Genes: MSIL_RS04810

10. S-Adenosyl-L-methionine:L-homocysteine S-methyltransferase (rxn00452_c0), EC 2.1.1.10
   S-Adenosyl-homocysteine + L-Methionine + H+ => S-Adenosyl-L-methionine + Homocysteine  (cytosol)

11. ATP:L-methionine S-adenosyltransferase (rxn00126_c0), EC 2.5.1.6
   H2O + ATP + L-Methionine => Phosphate + PPi + S-Adenosyl-L-methionine + H+  (cytosol)

12. O-acetyl-L-homoserine:hydrogen sulfide S-(3-amino-3-carboxypropyl)transferase (rxn00952_c0), EC 2.5.1.49, 4.2.99.10
   H2S + O-Acetyl-L-homoserine => Acetate + Homocysteine  (cytosol)
   Genes: MSIL_RS00925 and MSIL_RS16900 and MSIL_RS05250

13. S-methyl-5'-thioadenosine:phosphate S-methyl-5-thio-alpha-D-ribosyl-transferase (rxn01022_c0), EC 2.4.2.28
   Phosphate + 5-Methylthioadenosine <=> Adenine + methylthioribose-1-phosphate  (cytosol)
   Genes: MSIL_RS10960

14. 5-Methylthio-5-deoxy-D-ribose-1-phosphate ketol-isomerase (rxn03057_c0), EC 5.3.1.23
   methylthioribose-1-phosphate <=> methylthioribulose-1-phosphate  (cytosol)
   Genes: MSIL_RS17060

15. O-Succinyl-L-homoserine succinate-lyase (deaminating; 2-oxobutanoate-forming) (rxn00740_c0), EC 2.5.1.48, 4.3.1.-
   H2O + O-Succinyl-L-homoserine => NH3 + Succinate + H+ + 2-Oxobutyrate  (cytosol)
   Genes: MSIL_RS01685

16. Acetyl-CoA:L-homoserine O-acetyltransferase (rxn01303_c0), EC 2.3.1.31
   Acetyl-CoA + L-Homoserine => CoA + O-Acetyl-L-homoserine  (cytosol)
   Genes: MSIL_RS05285 and MSIL_RS12645

Genes: MSIL_RS12355, MSIL_RS18380, MSIL_RS02540, MSIL_RS00920, MSIL_RS17060, MSIL_RS10960, MSIL_RS00925, MSIL_RS16900, MSIL_RS05250, MSIL_RS08695, MSIL_RS01685, MSIL_RS04490, MSIL_RS16760, MSIL_RS03295, MSIL_RS05285, MSIL_RS12645, MSIL_RS18005, MSIL_RS04810